Cardiolipin Biosynthesis CL(15:0/i-15:0/20:0/i-22:0) (SMP0222952)

Organism: Homo sapiens
Category: Metabolite Pathway / Metabolic

Description
Cardiolipin (CL) is an important component of the inner mitochondrial membrane where it constitutes about 20% of the total lipid composition. It is essential for the optimal function of numerous enzymes that are involved in mitochondrial energy metabolism (Wikipedia). Cardiolipin biosynthesis occurs mainly in the mitochondria, but there also exists an alternative synthesis route for CDP-diacylglycerol that takes place in the endoplasmic reticulum. This second route may supplement this pathway. All membrane-localized enzymes are coloured dark green in the image. First, dihydroxyacetone phosphate (or glycerone phosphate) from glycolysis is used by the cytosolic enzyme glycerol-3-phosphate dehydrogenase [NAD(+)] to synthesize sn-glycerol 3-phosphate. Second, the mitochondrial outer membrane enzyme glycerol-3-phosphate acyltransferase esterifies an acyl-group to the sn-1 position of sn-glycerol 3-phosphate to form 1-acyl-sn-glycerol 3-phosphate (lysophosphatidic acid or LPA). Third, the enzyme 1-acyl-sn-glycerol-3-phosphate acyltransferase converts LPA into phosphatidic acid (PA or 1,2-diacyl-sn-glycerol 3-phosphate) by esterifying an acyl-group to the sn-2 position of the glycerol backbone. PA is then transferred to the inner mitochondrial membrane to continue cardiolipin synthesis. Fourth, magnesium-dependent phosphatidate cytidylyltransferase catalyzes the conversion of PA into CDP-diacylglycerol. Fifth, CDP-diacylglycerol--glycerol-3-phosphate 3-phosphatidyltransferase synthesizes phosphatidylglycerophosphate (PGP). Sixth, phosphatidylglycerophosphatase and protein-tyrosine phosphatase dephosphorylates PGP to form phosphatidylglycerol (PG). Last, cardiolipin synthase catalyzes the synthesis of cardiolipin by transferring a phosphatidyl group from a second CDP-diacylglycerol to PG. It requires a divalent metal cation cofactor.

Reactions among these elements
1. Dihydroxyacetone phosphate + NADH => Glycerol 3-phosphate + NAD; catalyst: Glycerol-3-phosphate dehydrogenase [NAD(+)], cytoplasmic (GPD1)
2. CDP-DG(15:0/15:0) + Glycerol 3-phosphate => PGP(15:0/15:0) + Cytidine monophosphate; catalyst: CDP-diacylglycerol--glycerol-3-phosphate 3-phosphatidyltransferase, mitochondrial

Proteins
Glycerol-3-phosphate dehydrogenase [NAD(+)], cytoplasmic (GPD1, P21695); 1-Acyl-sn-glycerol-3-phosphate acyltransferase epsilon (AGPAT5, Q9NUQ2); Phosphatidate cytidylyltransferase 2 (CDS2, O95674); CDP-diacylglycerol--glycerol-3-phosphate 3-phosphatidyltransferase, mitochondrial (PGS1, Q32NB8); Phosphatidylglycerophosphatase and protein-tyrosine phosphatase 1 (PTPMT1, Q8WUK0); Cardiolipin synthase (CRLS1, Q9UJA2); Glycerol-3-phosphate acyltransferase

Genes in the diagram
GPAM

Metabolites
CDP-DG(15:0/15:0); Coenzyme A; Cytidine monophosphate; Cytidine triphosphate; Dihydroxyacetone phosphate; Glycerol 3-phosphate; Hydrogen Ion; LysoPA(15:0/0:0); NAD; NADH; Oleoyl-CoA; PA(15:0/15:0); PG(16:0/16:0); PGP(15:0/15:0); Phosphate; Pyrophosphate; Tetradecanoyl-CoA ; Water

References
PMID 16678169, PMID 21173190, PMID 22409430, PMID 16460752, PMID 24549054, PMID 7772607, PMID 14702039, PMID 17974005